One subsystem of Lactobacillus plantarum strain 5-2 (Tjmoutinho/Lactobacillus), a genome-scale metabolic model of Lactiplantibacillus plantarum: 9 reactions and 13 genes.
The model file names no subsystems; reactions are grouped by the subsystem or pathway that their identifiers have in BiGG, VMH, KEGG or MetaCyc, so a group may be only a fragment of its pathway.

- ATP + Mevalonic acid <=> ADP + H+ + 5-phosphomevalonate in the cytosol. ATP:(R)-mevalonate 5-phosphotransferase (EC 2.7.1.36), encoded by 1590_._152_._peg_._1546 or (1590_._152_._peg_._159 or 1590_._152_._peg_._2798 or 1590_._152_._peg_._3108).
- ATP + H+ + 5-phosphomevalonate <=> ADP + 5-diphosphomevalonate in the cytosol. ATP:(R)-5-phosphomevalonate phosphotransferase (EC 2.7.4.2), encoded by 1590_._152_._peg_._1544.
- ATP + 5-diphosphomevalonate => ADP + Phosphate + CO2 + Isopentenyldiphosphate in the cytosol. ATP:(R)-5-diphosphomevalonate carboxy-lyase (adding ATP; isopentenyl-diphosphate-forming) (EC 4.1.1.33), encoded by 1590_._152_._peg_._1545.
- Isopentenyldiphosphate + Farnesyldiphosphate => PPi + H+ + Geranylgeranyl diphosphate in the cytosol. trans,trans-Farnesyl-diphosphate:isopentenyl-diphosphate farnesyltranstransferase (EC 2.5.1.29), encoded by (1590_._152_._peg_._862 or 1590_._152_._peg_._924) or 1590_._152_._peg_._863.
- Isopentenyldiphosphate <=> DMAPP in the cytosol. Isopentenyl-diphosphate delta3-delta2-isomerase (EC 5.3.3.2), encoded by 1590_._152_._peg_._1543.
- Isopentenyldiphosphate + DMAPP => PPi + H+ + Geranyldiphosphate in the cytosol. Dimethylallyl-diphosphate:isopentenyl-diphosphate (EC 2.5.1.1), encoded by 1590_._152_._peg_._1360.
- Isopentenyldiphosphate + Geranyldiphosphate => PPi + H+ + Farnesyldiphosphate in the cytosol. Geranyl-diphosphate:isopentenyl-diphosphate geranyltrans-transferase (EC 2.5.1.10), encoded by 1590_._152_._peg_._1360 or 1590_._152_._peg_._1360.
- 8 Isopentenyldiphosphate + Farnesyldiphosphate <=> 8 PPi + 8 H+ + Bactoprenyl diphosphate in the cytosol. Undecaprenyl diphosphate synthase (EC 2.5.1.31), encoded by 1590_._152_._peg_._1808.
- 2 NAD + CoA + Mevalonic acid <=> 2 NADH + 2 H+ + HMG-CoA in the cytosol. (R)-Mevalonate:NAD+ oxidoreductase (CoA-acetylating) (EC 1.1.1.88), encoded by 1590_._152_._peg_._405.

Subsystem: Terpenoid backbone biosynthesis